One subsystem of SRR9220435.asm1 (Gibbons-Lab/2021_microbiome_course_data), a genome-scale metabolic model of an organism or community that the file does not name: 4 reactions and 3 genes.
The model file names no subsystems; reactions are grouped by the subsystem or pathway that their identifiers have in BiGG, VMH, KEGG or MetaCyc, so a group may be only a fragment of its pathway.

reaction | equation | compartment | EC | gene rule | PMID
2-dehydro-3-deoxy-phosphogluconate aldolase | 4 Hydroxy 2 oxoglutarate ⇌ Glyoxylate + Pyruvate | cytosol | 4.1.3.16, 4.1.3.42 | - | -
Glyoxylate oxidase | Glyoxylate + H2O + NAD+ → 2 H+ + NADH + Oxalate | cytosol | - | k141_106_145 | -
Serine-glyoxilate aminotransferase | Glyoxylate + L-Serine ⇌ Glycine + Hydroxypyruvate | cytosol | 2.6.1.45 | - | -
(3R)-3-Hydroxybutanoyl-CoA hydro-lyase | (R)-3-Hydroxybutyryl-CoA ⇌ Crotonoyl-CoA + H2O | cytosol | 4.2.1.55 | k141_154_187 or k141_154_188 | -

Genes: k141_106_145, k141_154_187, k141_154_188

Subsystem: Glyoxylate and dicarboxylate metabolism